Model Exported from COBRA Toolbox (emilpaulitz/PCM): Glycolysis / Gluconeogenesis
Organism: an organism or community that the file does not name
22 reactions and 12 genes.

- ThPP, Thiamine pyrophosphate + Acetaldehyde + 0.447731 prot_standard -> 2-(alpha-Hydroxyethyl)thiamine diphosphate in the chloroplast. rxn00544 (EC 4.1.1.1), no gene assigned. Evidence and GPR from Uniprot or BRENDA
- Adenosine 5-diphosphate + Phosphoenolpyruvate + H+, proton + 0.00453322 prot_G00278 + 0.00471191 prot_G00754 -> Adenosine 5-triphosphate + Pyruvate in the chloroplast. Pyr kinase (EC 2.7.1.40), encoded by ATShahdara_1G38980 and ATShahdara_3G32250.
- H2O, water + Adenosine 5-triphosphate + Pyruvate + 0.447731 prot_standard -> Adenosine 5-monophosphate + Orthophosphate + Phosphoenolpyruvate + 2 H+, proton in the chloroplast. ATP:pyruvate,water phosphotransferase (EC 2.7.9.2), no gene assigned. Evidence and GPR from Uniprot or BRENDA
- Adenosine 5-diphosphate + Phosphoenolpyruvate + H+, proton + 0.00471191 prot_G00754 + 0.00459929 prot_G01466 -> Adenosine 5-triphosphate + Pyruvate in the chloroplast. Pyr kinase (EC 2.7.1.40), encoded by ATShahdara_3G32250 and ATShahdara_5G51760.
- Adenosine 5-triphosphate + H+, proton + D-Fructose 6-phosphate + 0.226403 prot_G00479 -> Adenosine 5-diphosphate + Fructose 1,6-bisphosphate in the chloroplast. ATP:D-fructose-6-phosphate 1-phosphotransferase (EC 2.7.1.11), encoded by ATShahdara_2G21640.
- Adenosine 5-triphosphate + H+, proton + D-Fructose 6-phosphate + 0.226306 prot_G01546 -> Adenosine 5-diphosphate + Fructose 1,6-bisphosphate in the chloroplast. ATP:D-fructose-6-phosphate 1-phosphotransferase (EC 2.7.1.11), encoded by ATShahdara_5G60170.
- 2 Pyruvate + H+, proton + 1.04329 prot_G00729 -> 2-Acetolactate + CO2, carbon dioxide in the chloroplast. pyruvate:pyruvate acetaldehydetransferase (decarboxylating); (EC 2.2.1.6), encoded by ATShahdara_3G44470.
- H2O, water + Phosphoenolpyruvate + 0.349224 prot_G00307 -> 2-Phosphoglycerate in the chloroplast. 2-phospho-D-glycerate hydro-lyase (phosphoenolpyruvate-forming) (reversible) (EC 4.2.1.11), encoded by ATShahdara_1G66280.
- 2-Phosphoglycerate + 0.0517307 prot_G00307 -> H2O, water + Phosphoenolpyruvate in the chloroplast. 2-phospho-D-glycerate hydro-lyase (phosphoenolpyruvate-forming) (EC 4.2.1.11), encoded by ATShahdara_1G66280.
- H2O, water + Acetaldehyde + NAD+ + 0.0696447 prot_Q8W033 -> Acetate + NADH + 2 H+, proton in the chloroplast. acetaldehyde:NAD+ oxidoreductase (EC 1.2.1.3, 1.2.1.5), encoded by At4g34240. Imported from aragem model, gpr from Uniprot
- 2 H+, proton + Glucose 1-phosphate + 0.11664 prot_G01312 -> alpha-D-Glucose 6-phosphate in the chloroplast. alpha-D-Glucose 1-phosphate 1,6-phosphomutase (EC 5.4.2.2), encoded by ATShahdara_5G50650.
- alpha-D-Glucose 6-phosphate + 0.0395638 prot_G01312 -> 2 H+, proton + Glucose 1-phosphate in the chloroplast. alpha-D-Glucose 1-phosphate 1,6-phosphomutase (reversible) (EC 5.4.2.2), encoded by ATShahdara_5G50650.
- H2O, water + NADP+ + Acetaldehyde + 0.447731 prot_standard -> Acetate + NADPH + 2 H+, proton in the chloroplast. acetaldehyde:NADP+ oxidoreductase (EC 1.2.1.4, 1.2.1.5), no gene assigned. Imported from aragem model, gpr from Uniprot
- H2O, water + NADP+ + Glyceraldehyde 3-phosphate + 0.447731 prot_standard -> NADPH + 2 H+, proton + 3-Phosphoglycerate in the chloroplast. D-glyceraldehyde 3-phosphate:NADP+ oxidoreductase (EC 1.2.1.9, 1.2.1.90), no gene assigned. Imported from aragem model, gpr from Uniprot
- 3-Phosphoglycerate + 0.0163716 prot_G00115 -> 2-Phosphoglycerate in the chloroplast. D-phosphoglycerate 2,3-phosphomutase (reversible) (EC 5.4.2.11, 5.4.2.12), encoded by ATShahdara_1G30550.
- 2-Phosphoglycerate + 0.00271155 prot_G00115 -> 3-Phosphoglycerate in the chloroplast. D-phosphoglycerate 2,3-phosphomutase (EC 5.4.2.11, 5.4.2.12), encoded by ATShahdara_1G30550.
- 3-Phosphoglycerate + 0.016358 prot_G00276 -> 2-Phosphoglycerate in the chloroplast. D-phosphoglycerate 2,3-phosphomutase (reversible) (EC 5.4.2.11, 5.4.2.12), encoded by ATShahdara_1G70050.
- 2-Phosphoglycerate + 0.00270929 prot_G00276 -> 3-Phosphoglycerate in the chloroplast. D-phosphoglycerate 2,3-phosphomutase (EC 5.4.2.11, 5.4.2.12), encoded by ATShahdara_1G70050.
- Glyceraldehyde 3-phosphate + 0.00227585 prot_G00588 -> glycerone phosphate in the chloroplast. D-glyceraldehyde-3-phosphate aldose-ketose-isomerase (EC 5.3.1.1), encoded by ATShahdara_2G20520.
- glycerone phosphate + 0.00710571 prot_G00588 -> Glyceraldehyde 3-phosphate in the chloroplast. D-glyceraldehyde-3-phosphate aldose-ketose-isomerase (reversible) (EC 5.3.1.1), encoded by ATShahdara_2G20520.
- alpha-D-Glucose + 0.447731 prot_standard -> beta-D-Glucose in the chloroplast. D-glucose 1-epimerase (EC 5.1.3.3), no gene assigned. Evidence and GPR from Uniprot or BRENDA
- beta-D-Glucose + 0.447731 prot_standard -> alpha-D-Glucose in the chloroplast. D-glucose 1-epimerase (reversible) (EC 5.1.3.3), no gene assigned. Evidence and GPR from Uniprot or BRENDA

Genes: ATShahdara_1G38980, ATShahdara_3G32250, ATShahdara_5G51760, ATShahdara_3G44470, ATShahdara_1G66280, At4g34240, ATShahdara_2G21640, ATShahdara_5G60170, ATShahdara_5G50650, ATShahdara_2G20520, ATShahdara_1G30550, ATShahdara_1G70050